Valine, leucine and isoleucine degradation - Staphylococcus aureus subsp. aureus SA268 (CA-MRSA)
KEGG pathway saug00280
Organism: Staphylococcus aureus subsp. aureus SA268 (CA-MRSA) (Prokaryotes > Bacteria > Bacilli > Staphylococcus)
The steps and any description are KEGG's general ones. This genome's genes are matched to them by orthology.
Class: Metabolism > Amino acid metabolism

[Reactions]
L-Leucine <=> 4-Methyl-2-oxopentanoate. L-Leucine + 2-Oxoglutarate <=> 4-Methyl-2-oxopentanoate + L-Glutamate (R01090, EC 2.6.1.42). Catalysed by branched-chain amino acid aminotransferase: SA268_0507.
4-Methyl-2-oxopentanoate + Thiamin diphosphate => 3-Methyl-1-hydroxybutyl-ThPP. 4-Methyl-2-oxopentanoate + Thiamin diphosphate <=> 3-Methyl-1-hydroxybutyl-ThPP + CO2 (R07601, EC 1.2.4.4). Catalysed by 2-oxoisovalerate dehydrogenase E1 component subunit alpha: bfmBAA (SA268_1476); 2-oxoisovalerate dehydrogenase E1 component subunit beta: bfmBAB (SA268_1475).
3-Methyl-1-hydroxybutyl-ThPP + Enzyme N6-(lipoyl)lysine <=> [Dihydrolipoyllysine-residue (2-methylpropanoyl)transferase] S-(3-methylbutanoyl)dihydrolipoyllysine + Thiamin diphosphate (R07602, EC 1.2.4.4). Catalysed by 2-oxoisovalerate dehydrogenase E1 component subunit alpha: bfmBAA; 2-oxoisovalerate dehydrogenase E1 component subunit beta: bfmBAB.
[Dihydrolipoyllysine-residue (2-methylpropanoyl)transferase] S-(3-methylbutanoyl)dihydrolipoyllysine => 3-Methylbutanoyl-CoA + Enzyme N6-(dihydrolipoyl)lysine. 3-Methylbutanoyl-CoA + Enzyme N6-(dihydrolipoyl)lysine <=> CoA + [Dihydrolipoyllysine-residue (2-methylpropanoyl)transferase] S-(3-methylbutanoyl)dihydrolipoyllysine (R04097, EC 2.3.1.168). Catalysed by 2-oxoisovalerate dehydrogenase E2 component (dihydrolipoyl transacylase): bfmB (SA268_1474).
Enzyme N6-(dihydrolipoyl)lysine => Enzyme N6-(lipoyl)lysine. Enzyme N6-(dihydrolipoyl)lysine + NAD+ <=> Enzyme N6-(lipoyl)lysine + NADH + H+ (R07618, EC 1.8.1.4). Catalysed by dihydrolipoyl dehydrogenase: pdhD (SA268_0984), bfmBC (SA268_1477).
3-Methyl-2-oxobutanoic acid + Thiamin diphosphate => 2-Methyl-1-hydroxypropyl-ThPP. 3-Methyl-2-oxobutanoic acid + Thiamin diphosphate <=> 2-Methyl-1-hydroxypropyl-ThPP + CO2 (R07599, EC 1.2.4.4). Catalysed by 2-oxoisovalerate dehydrogenase E1 component subunit alpha: bfmBAA; 2-oxoisovalerate dehydrogenase E1 component subunit beta: bfmBAB.
2-Methyl-1-hydroxypropyl-ThPP + Enzyme N6-(lipoyl)lysine <=> [Dihydrolipoyllysine-residue (2-methylpropanoyl)transferase] S-(2-methylpropanoyl)dihydrolipoyllysine + Thiamin diphosphate (R07600, EC 1.2.4.4). Catalysed by 2-oxoisovalerate dehydrogenase E1 component subunit alpha: bfmBAA; 2-oxoisovalerate dehydrogenase E1 component subunit beta: bfmBAB.
(S)-3-Methyl-2-oxopentanoic acid + Thiamin diphosphate => 2-Methyl-1-hydroxybutyl-ThPP. (S)-3-Methyl-2-oxopentanoic acid + Thiamin diphosphate <=> 2-Methyl-1-hydroxybutyl-ThPP + CO2 (R07603, EC 1.2.4.4). Catalysed by 2-oxoisovalerate dehydrogenase E1 component subunit alpha: bfmBAA; 2-oxoisovalerate dehydrogenase E1 component subunit beta: bfmBAB.
Enzyme N6-(lipoyl)lysine + 2-Methyl-1-hydroxybutyl-ThPP => [Dihydrolipoyllysine-residue (2-methylpropanoyl)transferase] S-(2-methylbutanoyl)dihydrolipoyllysine + Thiamin diphosphate. 2-Methyl-1-hydroxybutyl-ThPP + Enzyme N6-(lipoyl)lysine <=> [Dihydrolipoyllysine-residue (2-methylpropanoyl)transferase] S-(2-methylbutanoyl)dihydrolipoyllysine + Thiamin diphosphate (R07604, EC 1.2.4.4). Catalysed by 2-oxoisovalerate dehydrogenase E1 component subunit alpha: bfmBAA; 2-oxoisovalerate dehydrogenase E1 component subunit beta: bfmBAB.
[Dihydrolipoyllysine-residue (2-methylpropanoyl)transferase] S-(2-methylbutanoyl)dihydrolipoyllysine => (S)-2-Methylbutanoyl-CoA + Enzyme N6-(dihydrolipoyl)lysine. (S)-2-Methylbutanoyl-CoA + Enzyme N6-(dihydrolipoyl)lysine <=> CoA + [Dihydrolipoyllysine-residue (2-methylpropanoyl)transferase] S-(2-methylbutanoyl)dihydrolipoyllysine (R03174, EC 2.3.1.168). Catalysed by 2-oxoisovalerate dehydrogenase E2 component (dihydrolipoyl transacylase): bfmB.
2-Methylacetoacetyl-CoA => Propanoyl-CoA + Acetyl-CoA. Propanoyl-CoA + Acetyl-CoA <=> CoA + 2-Methylacetoacetyl-CoA (R00927, EC 2.3.1.16). Catalysed by acetyl-CoA acyltransferase: fadA (SA268_0200).
Acetyl-CoA <=> Acetoacetyl-CoA. 2 Acetyl-CoA <=> CoA + Acetoacetyl-CoA (R00238, EC 2.3.1.16, 2.3.1.9). Catalysed by acetyl-CoA C-acetyltransferase: thl (SA268_0323), SA268_0529; acetyl-CoA acyltransferase: fadA.
Acetyl-CoA + Acetoacetyl-CoA => (S)-3-Hydroxy-3-methylglutaryl-CoA. (S)-3-Hydroxy-3-methylglutaryl-CoA + CoA <=> Acetyl-CoA + H2O + Acetoacetyl-CoA (R01978, EC 2.3.3.10). Catalysed by hydroxymethylglutaryl-CoA synthase: mvaS (SA268_2460).
[Dihydrolipoyllysine-residue (2-methylpropanoyl)transferase] S-(2-methylpropanoyl)dihydrolipoyllysine => 2-Methylpropanoyl-CoA + Enzyme N6-(dihydrolipoyl)lysine. 2-Methylpropanoyl-CoA + Enzyme N6-(dihydrolipoyl)lysine <=> CoA + [Dihydrolipoyllysine-residue (2-methylpropanoyl)transferase] S-(2-methylpropanoyl)dihydrolipoyllysine (R02662, EC 2.3.1.168). Catalysed by 2-oxoisovalerate dehydrogenase E2 component (dihydrolipoyl transacylase): bfmB.
(S)-Methylmalonate semialdehyde => Methylmalonate. (S)-Methylmalonate semialdehyde + NAD+ + H2O <=> Methylmalonate + NADH + H+ (R03869, EC 1.2.1.3). Catalysed by aldehyde dehydrogenase (NAD+): SA268_0146, SA268_2035.
L-Valine <=> 3-Methyl-2-oxobutanoic acid. L-Valine + 2-Oxoglutarate <=> 3-Methyl-2-oxobutanoic acid + L-Glutamate (R01214, EC 2.6.1.42). Catalysed by branched-chain amino acid aminotransferase: SA268_0507.
L-Isoleucine <=> (S)-3-Methyl-2-oxopentanoic acid. L-Isoleucine + 2-Oxoglutarate <=> (S)-3-Methyl-2-oxopentanoic acid + L-Glutamate (R02199, EC 2.6.1.42). Catalysed by branched-chain amino acid aminotransferase: SA268_0507.
